One subsystem of AGORA2 Helicobacter pylori GAM83Bi, a genome-scale metabolic model of Helicobacter pylori GAM83Bi, version 2.01: 7 reactions and 10 genes.
Reactions are grouped by the subsystem they have in other AGORA2 strains.

1. hydroxyethylthiazole kinase, EC 2.7.1.50
   4-Methyl-5-(2-hydroxyethyl)-thiazole + ATP => 4-Methyl-5-(2-phosphoethyl)-thiazole + ADP + proton  (cytoplasm)
   Genes: WP_001965355.1 or HMPREF1427_RS05340
   MetaNetX MNXR2946

2. thiamine-phosphate diphosphorylase, EC 2.5.1.3
   2-Methyl-4-amino-5-hydroxymethylpyrimidine diphosphate + 4-Methyl-5-(2-phosphoethyl)-thiazole + proton => Diphosphate + Thiamin monophosphate  (cytoplasm)
   Genes: HMPREF1427_RS05330
   MetaNetX MNXR55960

3. Thiamine-phosphate diphosphorylase
   2-Methyl-4-amino-5-hydroxymethylpyrimidine diphosphate + 4-Methyl-5-[2-(phosphonooxy)ethyl]-1,3-thiazole-2-carboxylate + 2 proton <=> Carbon dioxide + Diphosphate + Thiamin monophosphate  (cytoplasm)
   Genes: 1159055.3.1205_5.peg

4. hydroxymethylpyrimidine kinase (ATP), EC 2.7.1.49
   4-Amino-5-hydroxymethyl-2-methylpyrimidine + ATP => 4-Amino-2-methyl-5-phosphomethylpyrimidine + ADP + proton  (cytoplasm)
   Genes: HMPREF1427_RS05335
   MetaNetX MNXR2985

5. phosphomethylpyrimidine kinase, EC 2.7.4.7
   4-Amino-2-methyl-5-phosphomethylpyrimidine + ATP => 2-Methyl-4-amino-5-hydroxymethylpyrimidine diphosphate + ADP  (cytoplasm)
   Genes: 1159055.3.1206_18.peg
   MetaNetX MNXR69768

6. thiazole phosphate synthesis
   ATP + L-cysteine + 1-deoxy-D-xylulose 5-phosphate + L-tyrosine => 4-Hydroxy-benzyl alcohol + 4-Methyl-5-(2-phosphoethyl)-thiazole + L-alanine + AMP + Carbon dioxide + Water + proton + Diphosphate  (cytoplasm)
   Genes: unknown genes and HMPREF1427_RS05170 and unknown genes and (HMPREF1427_RS05950 or HMPREF1427_RS04670)
   MetaNetX MNXR69971

7. Thiamin Pyrophosphokinase (Ec 2.7.6.2)
   ATP + Thiamin => AMP + proton + Thiamine diphosphate  (cytoplasm)
   Genes: HMPREF1427_RS03205
   KEGG R00619; MetaNetX MNXR104886

Subsystem: Thiamine metabolism